488.146 (emmamglass/PATHGENN): Valine, leucine and isoleucine degradation
Organism: Neisseria mucosa
12 reactions and 5 genes.
The model file names no subsystems; reactions are grouped by the subsystem or pathway that their identifiers have in BiGG, VMH, KEGG or MetaCyc, so a group may be only a fragment of its pathway.
Identifiers like dex:HWD60_13890 are KEGG genes, often of other species, which seem to stand in for this genome's matching genes.

- Methacrylyl-CoA + H2O ⇌ (S)-3-Hydroxyisobutyryl-CoA in the cytosol. (S)-3-Hydroxyisobutyryl-CoA hydro-lyase (EC 4.2.1.17), encoded by dex:HWD60_13890.
- 2-methyl-3-hydroxy-butyryl-CoA ⇌ Tiglyl-CoA + H2O in the cytosol. Unsaturated Acyl-Coa Hydratase (EC 4.2.1.17), encoded by dex:HWD60_13890.
- 3-Oxo-2-methylpropanoate + H2O + NAD ⇌ Methylmalonate + NADH + 2 H+ in the cytosol. (S)-Methylmalonate semialdehyde:NAD+ oxidoreductase (EC 1.2.1.3), encoded by nsf:FAH66_01885.
- Isovaleryl-CoA + FAD ⇌ FADH2 + Dimethylacryloyl-CoA in the cytosol. Isovaleryl-Coa Dehydrogenase (EC 1.3.8.4, 1.3.99.10, 1.3.99.3), encoded by anh:A6F65_00650.
- Dimethylacryloyl-CoA + H2O ⇌ 3-Hydroxyisovaleryl-CoA in the cytosol. Enoyl-Coa Hydratase, 3-Hydroxyisovaleryl-Coa Forming (EC 4.2.1.17), encoded by dex:HWD60_13890.
- 2-Oxoglutarate + L-Valine ⇌ L-Glutamate + 3-Methyl-2-oxobutanoate in the cytosol. Valine Transaminase (EC 2.6.1.42, 2.6.1.6), encoded by nsf:FAH66_01060.
- L-Isoleucine + 2-Oxoglutarate ⇌ L-Glutamate + 3MOP in the cytosol. Isoleucine Transaminase (EC 2.6.1.42), encoded by nsf:FAH66_01060.
- L-Leucine + 2-Oxoglutarate ⇌ 4MOP + L-Glutamate in the cytosol. BRANCHED-CHAINAMINOTRANSFERLEU-RXN (EC 2.6.1.42, 2.6.1.6, 2.6.1.67), encoded by nsf:FAH66_01060.
- TPP + H+ + 4MOP ⇌ 3-Methyl-1-hydroxybutyl-TPP + CO2 in the cytosol. 3-methyl-2-oxobutanoate dehydrogenase, 4-Methyl-2-oxopentanoate transforming (EC 1.2.4.4), encoded by sta:STHERM_c19760.
- TPP + H+ + 3MOP ⇌ 2-Methyl-1-hydroxybutyl-TPP + CO2 in the cytosol. 3-methyl-2-oxobutanoate dehydrogenase, 3-Methyl-2-oxopentanoate transforming (EC 1.2.4.4), encoded by sta:STHERM_c19760.
- TPP + H+ + 3-Methyl-2-oxobutanoate ⇌ CO2 + 2-Methyl-1-hydroxypropyl-TPP in the cytosol. 3-methyl-2-oxobutanoate dehydrogenase (EC 1.2.4.4), encoded by sta:STHERM_c19760.
- 2-Methyl-1-hydroxypropyl-TPP + Lipoamide ⇌ TPP + S-(2-Methylpropionyl)-dihydrolipoamide in the cytosol. 3-methyl-2-oxobutanoate dehydrogenase, 2-Methyl-1-hydroxypropyl-ThPP transforming (EC 1.2.4.4), encoded by sta:STHERM_c19760.

Genes: dex:HWD60_13890, nsf:FAH66_01885, anh:A6F65_00650, nsf:FAH66_01060, sta:STHERM_c19760